LPL_RA5 (Devlin-Moyer/macaw): Vitamin B6 metabolism
Organism: Lactiplantibacillus plantarum WCFS1
5 reactions and 3 genes.

- ATP + Pyridoxal <=> ADP + Pyridoxal phosphate in the system. ATP:pyridoxal 5'-phosphotransferase (EC 2.7.1.35), encoded by lp_0863.
- ATP + Pyridoxine <=> ADP + Pyridoxine phosphate in the system. ATP:pyridoxine 5'-phosphotransferase (EC 2.7.1.35), encoded by lp_0863.
- ATP + Pyridoxamine <=> ADP + Pyridoxamine phosphate in the system. ATP:pyridoxal 5'-phosphotransferase (EC 2.7.1.35), encoded by lp_0863.
- 2-Oxoglutarate + O-Phospho-4-hydroxy-L-threonine <=> L-Glutamate + 2-Oxo-3-hydroxy-4-phosphobutanoate in the system. O-Phospho-4-hydroxy-L-threonine:2-oxoglutarate aminotransferase (EC 2.6.1.52), encoded by lp_0204.
- H2O + O-Phospho-4-hydroxy-L-threonine => Orthophosphate + 4-Hydroxy-L-threonine in the system. O-Phospho-4-hydroxy-L-threonine phospho-lyase (adding water) (EC 4.2.3.1), encoded by lp_2758.